Exchange in an organism or community that the file does not name
Subsystem of iECOK1_1307 (pascalaldo/bigg_models_data), a genome-scale metabolic model of an organism or community that the file does not name. It holds 52 reactions and 3 genes.

1. O-acetyl-L-serine sulfhydrylase (SLCYSS), EC 2.5.1.47
   O-Acetyl-L-serine + Thiosulfate -> Acetate + S-Sulfo-L-cysteine  (cytosol)
   Genes: ECOK1_2737

2. glutathione peroxidase (GSHPO)
   2 Reduced glutathione + Hydrogen peroxide -> 2 H2O + Oxidized glutathione  (cytosol)
   Genes: ECOK1_1830

3. agmatine/putrescine antiporter (periplasm) (AGMPTRCtpp)
   Putrescine [cytosol] + Agmatine [periplasm] <-> Putrescine [periplasm] + Agmatine [cytosol]
   Genes: ECOK1_0585

4. fe[e] Exchange (EX_fe(e))
   Iron -> fe_e  (extracellular space)

Boundary reactions, extracellular space, leaves the system: 4-Hydroxyphenylacetate; 4-Aminobenzoate; cis-Aconitate; Ferrioxamine-B; tricarballylate; Trithionate; 4-Hydroxy-L-threonine; Ferrioxamine-E-fe; Ferrioxamine-E; Phosphoenolpyruvate; 2-3-dihydroxybenzoylserine trimer; Tetrathionate; Salmochelin-S4; D-Tagatose; Oxaloacetate; Salmochelin-S2-Fe-III; L-Cystine; 2-3-dihydroxybenzoylserine trimer-Fe-III; 2-Deoxy-D-ribose; Ferrioxamine-B-fe; Salmochelin-S4-Fe-III; D-Glycerate-2-phosphate; Formamide; Membrane LPS mixture; Salmochelin-SX; 2-Aminoethylphosphonate; Isocitrate; O-antigen-x20-core-oligosaccharide-lipid-A; residual-atoms-of-reaction-DMBZIDSYN; Salmochelin-S2; N-Ribosylnicotinamide; Aminoimidazole-riboside; 1-deoxy-D-xylulose; 3-Phospho-D-glycerate; Undecaprenyl diphosphate galactose-rhamnose-mannose-abequose; Ferrioxamine-G-fe; Undecaprenyl diphosphate galactose-rhamnose-mannose-abequose-acetyl; L-gulonate; Ferrioxamine-G; Diacetyl; (R,R)-2,3-Butanediol; 1,3-Propanediol; Ribitol; cellobiose; Benzoate; D-Arabitol; KO-KDO-LIPID A.

Boundary reactions, extracellular space, closed by default: Chitobiose.

Genes: ECOK1_2737, ECOK1_1830, ECOK1_0585